# Nucleotide metabolism - Ochrobactrum quorumnocens
KEGG pathway och01232
Organism: Ochrobactrum quorumnocens (Prokaryotes > Bacteria > Alphaproteobacteria > Ochrobactrum)
Derived from the reference map by orthology, which does not show that the pathway is active here.
Class: Pathway map

## Deoxyribonucleotide biosynthesis, ADP/GDP/CDP/UDP => dATP/dGTP/dCTP/dUTP (module M00053, complete in this genome)
(1) ADP => dADP. dADP + Thioredoxin disulfide + H2O <=> Thioredoxin + ADP (R02017, EC 1.17.4.1). Catalysed by ribonucleoside-diphosphate reductase alpha chain: CES85_1162, CES85_5109; ribonucleoside-diphosphate reductase beta chain: CES85_5108.
(2) dADP <=> dATP. ATP + dADP <=> ADP + dATP (R01137, EC 2.7.4.6). Catalysed by nucleoside-diphosphate kinase: ndk (CES85_0730).
(3) New starting compound: GDP => dGDP. dGDP + Thioredoxin disulfide + H2O <=> GDP + Thioredoxin (R02019, EC 1.17.4.1). Catalysed by ribonucleoside-diphosphate reductase alpha chain: CES85_1162, CES85_5109; ribonucleoside-diphosphate reductase beta chain: CES85_5108.
(4) dGDP <=> dGTP. ATP + dGDP <=> ADP + dGTP (R01857, EC 2.7.4.6). Catalysed by nucleoside-diphosphate kinase: ndk.
(5) New starting compound: CDP => dCDP. dCDP + Thioredoxin disulfide + H2O <=> Thioredoxin + CDP (R02024, EC 1.17.4.1). Catalysed by ribonucleoside-diphosphate reductase alpha chain: CES85_1162, CES85_5109; ribonucleoside-diphosphate reductase beta chain: CES85_5108.
(6) dCDP <=> dCTP. ATP + dCDP <=> ADP + dCTP (R02326, EC 2.7.4.6). Catalysed by nucleoside-diphosphate kinase: ndk.
(7) New starting compound: UDP <=> dUDP. dUDP + Thioredoxin disulfide + H2O <=> Thioredoxin + UDP (R02018, EC 1.17.4.1). Catalysed by ribonucleoside-diphosphate reductase alpha chain: CES85_1162, CES85_5109; ribonucleoside-diphosphate reductase beta chain: CES85_5108.
(8) dUDP <=> dUTP. ATP + dUDP <=> ADP + dUTP (R02331, EC 2.7.4.6). Catalysed by nucleoside-diphosphate kinase: ndk.

## Pyrimidine deoxyribonucleotide biosynthesis, UDP => dTTP (module M00938, complete in this genome)
(1) UDP <=> dUDP. Reaction R02018 (CES85_1162, CES85_5109, CES85_5108), as in step 7 of module M00053.
(2) dUDP <=> dUTP. Reaction R02331 (ndk), as in step 8 of module M00053.
(3) dUTP => dUMP. dUTP + H2O <=> dUMP + Diphosphate (R02100, EC 3.6.1.23). Catalysed by dUTP diphosphatase: dut (CES85_2035).
(4) dUMP => dTMP. dUMP + 5,10-Methylenetetrahydrofolate <=> Dihydrofolate + dTMP (R02101, EC 2.1.1.45). Catalysed by thymidylate synthase: thyA (CES85_1535).
(5) dTMP => dTDP. ATP + dTMP <=> ADP + dTDP (R02094, EC 2.7.4.9). Catalysed by dTMP kinase: tmk (CES85_1110).
(6) dTDP <=> dTTP. ATP + dTDP <=> ADP + dTTP (R02093, EC 2.7.4.6). Catalysed by nucleoside-diphosphate kinase: ndk.

## Guanine ribonucleotide biosynthesis, IMP => GDP,GTP (module M00050, complete in this genome)
(1) IMP => Xanthosine 5'-phosphate. IMP + NAD+ + H2O <=> Xanthosine 5'-phosphate + NADH + H+ (R01130, EC 1.1.1.205). Catalysed by IMP dehydrogenase: guaB (CES85_4795).
(2) Xanthosine 5'-phosphate => GMP. ATP + Xanthosine 5'-phosphate + Ammonia <=> AMP + Diphosphate + GMP (R01230, EC 6.3.5.2). Catalysed by GMP synthase (glutamine-hydrolysing): guaA (CES85_4788). Alternatively: ATP + Xanthosine 5'-phosphate + L-Glutamine + H2O <=> AMP + Diphosphate + GMP + L-Glutamate (R01231, EC 6.3.5.2). Catalysed by GMP synthase (glutamine-hydrolysing): guaA.
(3) GMP <=> GDP. ATP + GMP <=> ADP + GDP (R00332, EC 2.7.4.8). Catalysed by guanylate kinase: gmk (CES85_0522).
(4) GDP <=> GTP. ATP + GDP <=> ADP + GTP (R00330, EC 2.7.4.6). Catalysed by nucleoside-diphosphate kinase: ndk.

## Pyrimidine ribonucleotide biosynthesis, UMP => UDP/UTP,CDP/CTP (module M00052, complete in this genome)
(1) UMP <=> UDP. ATP + UMP <=> ADP + UDP (R00158, EC 2.7.4.22). Catalysed by uridylate kinase: pyrH (CES85_1298).
(2) UDP <=> UTP. ATP + UDP <=> ADP + UTP (R00156, EC 2.7.4.6). Catalysed by nucleoside-diphosphate kinase: ndk.
(3) UTP => CTP. ATP + UTP + Ammonia <=> ADP + Orthophosphate + CTP (R00571, EC 6.3.4.2). Catalysed by CTP synthase: pyrG (CES85_1273). Alternatively: ATP + UTP + L-Glutamine + H2O <=> ADP + Orthophosphate + CTP + L-Glutamate (R00573, EC 6.3.4.2). Catalysed by CTP synthase: pyrG.
(4) CTP <=> CDP. ATP + CDP <=> ADP + CTP (R00570, EC 2.7.4.6). Catalysed by nucleoside-diphosphate kinase: ndk.

## Adenine ribonucleotide degradation, AMP => Urate (module M00958, complete in this genome)
(1) AMP => IMP. Reaction R00181. No gene is listed for this step.
(2) IMP => Inosine. IMP + H2O <=> Inosine + Orthophosphate (R01126, EC 3.1.3.5). Catalysed by 5'/3'-nucleotidase: surE (CES85_0952), CES85_3647.
(3) From the substrate of step 1: AMP => Adenosine. AMP + H2O <=> Adenosine + Orthophosphate (R00183, EC 3.1.3.5). Catalysed by 5'/3'-nucleotidase: surE, CES85_3647.
(4) Adenosine => Inosine. Adenosine + H2O <=> Inosine + Ammonia (R01560, EC 3.5.4.4). Catalysed by purine-nucleoside/S-methyl-5'-thioadenosine phosphorylase / adenosine deaminase: CES85_1757.
(5) Inosine <=> Hypoxanthine. Inosine + Orthophosphate <=> Hypoxanthine + alpha-D-Ribose 1-phosphate (R01863, EC 2.4.2.1). Catalysed by purine-nucleoside/S-methyl-5'-thioadenosine phosphorylase / adenosine deaminase: CES85_1757.
(6) Hypoxanthine => Xanthine. Hypoxanthine + NAD+ + H2O <=> Xanthine + NADH + H+ (R01768, EC 1.17.1.4). Catalysed by xanthine dehydrogenase small subunit: xdhA (CES85_0384); xanthine dehydrogenase large subunit: xdhB (CES85_0385).
(7) Xanthine => Urate. Xanthine + NAD+ + H2O <=> Urate + NADH + H+ (R02103, EC 1.17.1.4). Catalysed by xanthine dehydrogenase small subunit: xdhA; xanthine dehydrogenase large subunit: xdhB.

## Adenine ribonucleotide biosynthesis, IMP => ADP,ATP (module M00049, complete in this genome)
(1) IMP => N6-(1,2-Dicarboxyethyl)-AMP. GTP + IMP + L-Aspartate <=> GDP + Orthophosphate + N6-(1,2-Dicarboxyethyl)-AMP (R01135, EC 6.3.4.4). Catalysed by adenylosuccinate synthase: purA (CES85_2064).
(2) N6-(1,2-Dicarboxyethyl)-AMP => AMP. N6-(1,2-Dicarboxyethyl)-AMP <=> Fumarate + AMP (R01083, EC 4.3.2.2). Catalysed by adenylosuccinate lyase: purB (CES85_0911).
(3) AMP <=> ADP. ATP + AMP <=> 2 ADP (R00127, EC 2.7.4.3). Catalysed by adenylate kinase: CES85_1355.
(4) ADP <=> ATP. ATP + NDP <=> ADP + Nucleoside triphosphate (R00331, EC 2.7.4.6). Catalysed by nucleoside-diphosphate kinase: ndk.

## Guanine ribonucleotide degradation, GMP => Urate (module M00959, complete in this genome)
(1) GMP => Guanosine. GMP + H2O <=> Guanosine + Orthophosphate (R01227, EC 3.1.3.5). Catalysed by 5'/3'-nucleotidase: surE, CES85_3647.
(2) Guanosine <=> Guanine. Guanosine + Orthophosphate <=> Guanine + alpha-D-Ribose 1-phosphate (R02147, EC 2.4.2.1). Catalysed by purine-nucleoside/S-methyl-5'-thioadenosine phosphorylase / adenosine deaminase: CES85_1757.
(3) Guanine => Xanthine. Guanine + H2O <=> Xanthine + Ammonia (R01676, EC 3.5.4.3). Catalysed by guanine deaminase: guaD (CES85_0389).
(4) Xanthine => Urate. Reaction R02103 (xdhA, xdhB), as in step 7 of module M00958.

## Further reactions
  AMP => Adenine. AMP + H2O <=> Adenine + D-Ribose 5-phosphate (R00182, EC 3.2.2.4). Catalysed by AMP nucleosidase: amn (CES85_0658).
  Adenine <=> AMP. AMP + Diphosphate <=> Adenine + 5-Phospho-alpha-D-ribose 1-diphosphate (R00190, EC 2.4.2.7). Catalysed by adenine phosphoribosyltransferase: apt (CES85_1769).
  Adenine => Hypoxanthine. Adenine + H2O <=> Hypoxanthine + Ammonia (R01244, EC 3.5.4.2). Catalysed by adenine deaminase: ade (CES85_4151).
  Hypoxanthine => IMP. IMP + Diphosphate <=> Hypoxanthine + 5-Phospho-alpha-D-ribose 1-diphosphate (R01132, EC 2.4.2.8). Catalysed by hypoxanthine phosphoribosyltransferase: hpt (CES85_2438).
  dGTP => Deoxyguanosine. dGTP + H2O <=> Deoxyguanosine + Triphosphate (R01856, EC 3.1.5.1). Catalysed by dGTPase: dgt (CES85_0941).
  dGMP => Deoxyguanosine. dGMP + H2O <=> Deoxyguanosine + Orthophosphate (R01968, EC 3.1.3.5, 3.1.3.89). Catalysed by 5'/3'-nucleotidase: surE, CES85_3647; 5'-nucleotidase: CES85_0701.
  Guanine => GMP. GMP + Diphosphate <=> Guanine + 5-Phospho-alpha-D-ribose 1-diphosphate (R01229, EC 2.4.2.22, 2.4.2.8). Catalysed by hypoxanthine phosphoribosyltransferase: hpt; xanthine phosphoribosyltransferase: CES85_1166.
  dGMP <=> dGDP. ATP + dGMP <=> ADP + dGDP (R02090, EC 2.7.4.8). Catalysed by guanylate kinase: gmk.
  Cytosine => Uracil. Cytosine + H2O <=> Uracil + Ammonia (R00974, EC 3.5.4.1). Catalysed by cytosine/creatinine deaminase: CES85_3468, CES85_4047, CES85_5043.
  Uracil => UMP. UMP + Diphosphate <=> Uracil + 5-Phospho-alpha-D-ribose 1-diphosphate (R00966, EC 2.4.2.9). Catalysed by uracil phosphoribosyltransferase: upp (CES85_2001).
  UMP => Uridine. UMP + H2O <=> Uridine + Orthophosphate (R00963, EC 3.1.3.5). Catalysed by 5'/3'-nucleotidase: surE, CES85_3647.
  CMP => Cytidine. CMP + H2O <=> Cytidine + Orthophosphate (R00511, EC 3.1.3.5). Catalysed by 5'/3'-nucleotidase: surE, CES85_3647.
  CMP <=> CDP. ATP + CMP <=> ADP + CDP (R00512, EC 2.7.4.25). Catalysed by CMP/dCMP kinase: cmk (CES85_0028).
  dUMP => dUDP. ATP + dUMP <=> ADP + dUDP (R02098, EC 2.7.4.9). Catalysed by dTMP kinase: tmk.
  dUMP => Deoxyuridine. dUMP + H2O <=> Deoxyuridine + Orthophosphate (R02102, EC 3.1.3.5, 3.1.3.89). Catalysed by 5'/3'-nucleotidase: surE, CES85_3647; 5'-nucleotidase: CES85_0701.
  dCMP => Deoxycytidine. dCMP + H2O <=> Deoxycytidine + Orthophosphate (R01664, EC 3.1.3.5, 3.1.3.89). Catalysed by 5'/3'-nucleotidase: surE, CES85_3647; 5'-nucleotidase: CES85_0701.
  dCMP <=> dCDP. ATP + dCMP <=> ADP + dCDP (R01665, EC 2.7.4.25). Catalysed by CMP/dCMP kinase: cmk.
  dCTP => dUTP. dCTP + H2O <=> dUTP + Ammonia (R02325, EC 3.5.4.13). Catalysed by dCTP deaminase: dcd (CES85_0334).
  dTMP => Thymidine. dTMP + H2O <=> Thymidine + Orthophosphate (R01569, EC 3.1.3.5, 3.1.3.89). Catalysed by 5'/3'-nucleotidase: surE, CES85_3647; 5'-nucleotidase: CES85_0701.
  dTTP => dTMP. dTTP + H2O <=> dTMP + Diphosphate (R11323, EC 3.6.1.9, 3.6.1.-). Catalysed by nucleoside triphosphate diphosphatase: CES85_1194; nucleoside triphosphate pyrophosphatase: CES85_0271, CES85_2588.
  Inosine => Hypoxanthine. Inosine + H2O <=> Hypoxanthine + D-Ribose (R01770, EC 3.2.2.1). Catalysed by purine nucleosidase: CES85_4910.
  Adenosine => Adenine. Adenosine + H2O <=> Adenine + D-Ribose (R01245, EC 3.2.2.1). Catalysed by purine nucleosidase: CES85_4910.
  Adenosine <=> Adenine. Adenosine + Orthophosphate <=> Adenine + alpha-D-Ribose 1-phosphate (R01561, EC 2.4.2.1). Catalysed by purine-nucleoside/S-methyl-5'-thioadenosine phosphorylase / adenosine deaminase: CES85_1757.
  Xanthine => Xanthosine 5'-phosphate. Xanthosine 5'-phosphate + Diphosphate <=> Xanthine + 5-Phospho-alpha-D-ribose 1-diphosphate (R02142, EC 2.4.2.22, 2.4.2.8). Catalysed by hypoxanthine phosphoribosyltransferase: hpt; xanthine phosphoribosyltransferase: CES85_1166.
  Xanthosine 5'-phosphate => Xanthosine. Xanthosine 5'-phosphate + H2O <=> Xanthosine + Orthophosphate (R02719, EC 3.1.3.5). Catalysed by 5'/3'-nucleotidase: surE, CES85_3647.
  Xanthosine => Xanthine. Xanthosine + H2O <=> Xanthine + D-Ribose (R02143, EC 3.2.2.1). Catalysed by purine nucleosidase: CES85_4910.
  ATP => AMP. ATP + H2O <=> AMP + Diphosphate (R00087, EC 3.6.1.9). Catalysed by nucleoside triphosphate diphosphatase: CES85_1194.
  GTP => GMP. GTP + H2O <=> GMP + Diphosphate (R00426, EC 3.6.1.9). Catalysed by nucleoside triphosphate diphosphatase: CES85_1194.
  UTP => UMP. UTP + H2O <=> UMP + Diphosphate (R00662, EC 3.6.1.9, 3.6.1.-). Catalysed by nucleoside triphosphate diphosphatase: CES85_1194; nucleoside triphosphate pyrophosphatase: CES85_0271, CES85_2588.
  CTP => CMP. CTP + H2O <=> CMP + Diphosphate (R00515, EC 3.6.1.9, 3.6.1.-). Catalysed by nucleoside triphosphate diphosphatase: CES85_1194; nucleoside triphosphate pyrophosphatase: CES85_0271, CES85_2588.
  Guanosine => Guanine. Guanosine + H2O <=> Guanine + D-Ribose (R01677, EC 3.2.2.1). Catalysed by purine nucleosidase: CES85_4910.
  XTP => Xanthosine 5'-phosphate. XTP + H2O <=> Xanthosine 5'-phosphate + Diphosphate (R02720, EC 3.6.1.66). Catalysed by XTP/dITP diphosphohydrolase: rdgB (CES85_0190).
  dIDP <=> dITP. ATP + dIDP <=> ADP + dITP (R03530, EC 2.7.4.6). Catalysed by nucleoside-diphosphate kinase: ndk.
  dITP => 2'-Deoxyinosine 5'-phosphate. dITP + H2O <=> 2'-Deoxyinosine 5'-phosphate + Diphosphate (R03531, EC 3.6.1.66). Catalysed by XTP/dITP diphosphohydrolase: rdgB.
  2'-Deoxyinosine 5'-phosphate => Deoxyinosine. 2'-Deoxyinosine 5'-phosphate + H2O <=> Deoxyinosine + Orthophosphate (R12958, EC 3.1.3.5, 3.1.3.89). Catalysed by 5'/3'-nucleotidase: surE, CES85_3647; 5'-nucleotidase: CES85_0701.
  IDP <=> ITP. ATP + IDP <=> ADP + ITP (R00722, EC 2.7.4.6). Catalysed by nucleoside-diphosphate kinase: ndk.
  dAMP <=> dADP. ATP + dAMP <=> ADP + dADP (R01547, EC 2.7.4.3). Catalysed by adenylate kinase: CES85_1355.
  dAMP => Deoxyadenosine. dAMP + H2O <=> Deoxyadenosine + Orthophosphate (R02088, EC 3.1.3.5, 3.1.3.89). Catalysed by 5'/3'-nucleotidase: surE, CES85_3647; 5'-nucleotidase: CES85_0701.

## Modules complete in this genome
  Adenine ribonucleotide biosynthesis, IMP => ADP,ATP (M00049)
  Guanine ribonucleotide biosynthesis, IMP => GDP,GTP (M00050)
  Pyrimidine ribonucleotide biosynthesis, UMP => UDP/UTP,CDP/CTP (M00052)
  Deoxyribonucleotide biosynthesis, ADP/GDP/CDP/UDP => dATP/dGTP/dCTP/dUTP (M00053)
  Pyrimidine deoxyribonucleotide biosynthesis, UDP => dTTP (M00938)
  Guanine ribonucleotide degradation, GMP => Urate (M00959)
  Adenine ribonucleotide degradation, AMP => Urate (M00958)
